Glutathione metabolism in Enterococcus faecalis SS 6
Subsystem of AGORA2 Enterococcus faecalis SS 6, a genome-scale metabolic model of Enterococcus faecalis SS 6, version 2.01. It holds 4 reactions and 4 genes.

1. Alanyl Aminopeptidase (Cys-Gly), EC 3.4.11.1, 3.4.11.2, 3.4.11.23, 3.4.13.-, 3.4.13.18
   L-cysteinylglycine + H2O => L-cysteine + Glycine  (cytosol)
   Genes: UCG_RS13765 or UCG_RS07965

2. Gamma-Glutamylcysteine Synthetase, EC 6.3.2.2
   ATP + L-cysteine + L-glutamate => ADP + gamma-L-Glutamyl-L-cysteine + H+ + phosphate  (cytosol)
   Genes: UCG_RS16940

3. Glutathione Synthetase, EC 6.3.2.3
   ATP + gamma-L-Glutamyl-L-cysteine + Glycine => ADP + Reduced glutathione + H+ + phosphate  (cytosol)
   Genes: UCG_RS16940

4. glutathione disulfide reductase, EC 1.8.1.7
   2 Reduced glutathione + NADP+ <=> Oxidized glutathione + H+ + NADPH  (cytosol)
   Genes: UCG_RS17725